Lactobacillus plantarum strain RI-511 (Tjmoutinho/Lactobacillus): Atrazine degradation
Organism: Lactiplantibacillus plantarum
4 reactions and 3 genes.
The model file names no subsystems; reactions are grouped by the subsystem or pathway that their identifiers have in BiGG, VMH, KEGG or MetaCyc, so a group may be only a fragment of its pathway.

- H2O + H+ + Cyromazine <=> NH3 + N-Cyclopropylammeline in the cytosol. rxn04779 (EC 3.5.4.-), encoded by 1590_._374_._peg_._2990.
- H2O + H+ + N-Cyclopropylammeline <=> NH3 + N-Cyclopropylammelide in the cytosol. rxn04780 (EC 3.5.4.-), encoded by 1590_._374_._peg_._2990.
- H2O + H+ + N-Cyclopropylammelide <=> Cyanuric acid + Cyclopropylamine in the cytosol. rxn04781 (EC 3.5.4.-), encoded by 1590_._374_._peg_._2990.
- H2O + Biuret <=> NH3 + Allophanate in the cytosol. biuret amidohydrolase (EC 3.5.1.84), encoded by 1590_._374_._peg_._1080 or 1590_._374_._peg_._2534.